Gut microbiome atlas model msp_0044: D-Glutamine and D-glutamate metabolism
Organism: Hungatella hathewayi 1 (metagenomic species pangenome msp_0044)
4 reactions.
The model file names no subsystems; reactions are grouped by the subsystem or pathway that their identifiers have in BiGG, VMH, KEGG or MetaCyc, so a group may be only a fragment of its pathway.

1. L-Glutamate racemase (rxn00193), EC 5.1.1.3
   L-Glutamate ⇌ D-Glutamate  (cytosol)

2. UDP-N-acetylmuramoyl-L-alanine:D-glutamate ligase(ADP-forming) (rxn02008), EC 6.3.2.9
   ATP + D-Glutamate + UDP-N-acetylmuramoyl-L-alanine → ADP + Phosphate + H+ + UDP-N-acetylmuramoyl-L-alanyl-D-glutamate  (cytosol)

3. D-Glutamine amidohydrolase (rxn01153), EC 3.5.1.2, 3.5.1.35, 3.5.1.38
   H2O + D-Glutamine → NH3 + D-Glutamate  (cytosol)

4. UDP-N-acetylmuramate:L-alanine ligase (ADP-forming) (rxn02286), EC 6.3.2.8
   ATP + L-Alanine + UDP-MurNAc → ADP + Phosphate + H+ + UDP-N-acetylmuramoyl-L-alanine  (cytosol)